glycine biosynthesis II in Bifidobacterium eulemuris
Subsystem of 1765219.0 (lanl/friendlyNets), a genome-scale metabolic model of Bifidobacterium eulemuris. It holds 3 reactions.
The model file names no subsystems; reactions are grouped by the subsystem or pathway that their identifiers have in BiGG, VMH, KEGG or MetaCyc, so a group may be only a fragment of its pathway.

1. RXN-8629, EC 1.8.1.4
   DIHYDROLIPOYL-GCVH + NAD => PROTEIN-LIPOYLLYSINE + NADH + H+  (cytosol)

2. glycine:H-protein-lipoyllysine oxidoreductase (decarboxylating, acceptor-amino-methylating), EC 1.4.4.2
   Glycine + H+ + PROTEIN-LIPOYLLYSINE => CO2 + AMINOMETHYLDIHYDROLIPOYL-GCVH  (cytosol)

3. [protein]-8-S-aminomethyldihydrolipoyllysine:tetrahydrofolate aminomethyltransferase (ammonia-forming), EC 2.1.2.10
   AMINOMETHYLDIHYDROLIPOYL-GCVH + Tetrahydrofolate => NH3 + 5-10-Methylenetetrahydrofolate + DIHYDROLIPOYL-GCVH  (cytosol)